One subsystem of TRUNC_100 (petemeng/metagenomics-best-practices), a genome-scale metabolic model of an organism or community that the file does not name: 34 reactions and 2 genes.

- H+ + NADH + Glycerone-phosphate => NAD + Glycerol-3-phosphate in the cytosol. sn-Glycerol-3-phosphate:NAD+ 2-oxidoreductase (EC 1.1.1.94), encoded by TRUNC_100__k141_42102_20.
- H+ + NADPH + Glycerone-phosphate => NADP + Glycerol-3-phosphate in the cytosol. sn-Glycerol-3-phosphate:NADP+ 2-oxidoreductase (EC 1.1.1.94), encoded by TRUNC_100__k141_42102_20.
- Acyl-CoA + 2-Acyl-sn-glycerol 3-phosphate => H+ + CoA + 1,2-diacyl-sn-glycerol 3-phosphate in the cytosol. Acyl-CoA:2-acyl-sn-glycerol-3-phosphate O-acyltransferase (EC 2.3.1.51), encoded by TRUNC_100__k141_42448_5.
- CTP + 1,2-diacyl-sn-glycerol 3-phosphate <=> H+ + PPi + CDP-diacylglycerol in the cytosol. CTP:phosphatidate cytidyltransferase (EC 2.7.7.41), no gene assigned.
- H+ + Dodecanoyl-ACP + 1-dodecanoyl-sn-glycerol 3-phosphate => ACP + 1,2-didodecanoyl-sn-glycerol 3-phosphate in the cytosol. 1-tetradecanoyl-sn-glycerol 3-phosphate O-acyltransferase (n-C12:0) (EC 2.3.1.51), encoded by TRUNC_100__k141_42448_5.
- H+ + Myristoyl-ACP + 1-tetradecanoyl-sn-glycerol 3-phosphate <=> ACP + 1,2-ditetradecanoyl-sn-glycerol 3-phosphate in the cytosol. 1-tetradecanoyl-sn-glycerol 3-phosphate O-acyltransferase (n-C14:0) (EC 2.3.1.51), encoded by TRUNC_100__k141_42448_5.
- CTP + 1,2-ditetradecanoyl-sn-glycerol 3-phosphate => H+ + PPi + CDP-1,2-ditetradecanoylglycerol in the cytosol. CDP-diacylglycerol synthetase (n-C14:0) (EC 2.7.7.41), no gene assigned.
- CTP + 1,2-didodecanoyl-sn-glycerol 3-phosphate => H+ + PPi + CDP-1,2-didodecanoylglycerol in the cytosol. CDP-diacylglycerol synthetase (n-C12:0) (EC 2.7.7.41), no gene assigned.
- Tetradecenoyl-ACP + 1-tetradec-7-enoyl-sn-glycerol 3-phosphate => ACP + 1,2-ditetradec-7-enoyl-sn-glycerol 3-phosphate in the cytosol. 1-tetradec-7-enoyl-sn-glycerol 3-phosphate O-acyltransferase (n-C14:1) (EC 2.3.1.51), encoded by TRUNC_100__k141_42448_5.
- CTP + 1,2-ditetradec-7-enoyl-sn-glycerol 3-phosphate => H+ + PPi + CDP-1,2-ditetradec-7-enoylglycerol in the cytosol. CDP-diacylglycerol synthetase (n-C14:1) (EC 2.7.7.41), no gene assigned.
- Palmitoyl-ACP + 1-hexadecanoyl-sn-glycerol 3-phosphate => ACP + 1,2-dihexadecanoyl-sn-glycerol 3-phosphate in the cytosol. 1-hexadecanoyl-sn-glycerol 3-phosphate O-acyltransferase (n-C16:0) (EC 2.3.1.51), encoded by TRUNC_100__k141_42448_5.
- CTP + 1,2-dihexadecanoyl-sn-glycerol 3-phosphate => H+ + PPi + CDP-1,2-dihexadecanoylglycerol in the cytosol. CDP-diacylglycerol synthetase (n-C16:0) (EC 2.7.7.41), no gene assigned.
- Hexadecenoyl-ACP + 1-hexadec-9-enoyl-sn-glycerol 3-phosphate => ACP + 1,2-dihexadec-9-enoyl-sn-glycerol 3-phosphate in the cytosol. 1-hexadec-7-enoyl-sn-glycerol 3-phosphate O-acyltransferase (n-C16:1) (EC 2.3.1.51), encoded by TRUNC_100__k141_42448_5.
- CTP + 1,2-dihexadec-9-enoyl-sn-glycerol 3-phosphate => H+ + PPi + CDP-1,2-dihexadec-9-enoylglycerol in the cytosol. CDP-diacylglycerol synthetase (n-C16:1) (EC 2.7.7.41), no gene assigned.
- H+ + Octadecanoyl-ACP + 1-octadecanoyl-sn-glycerol 3-phosphate => ACP + 1,2-dioctadecanoyl-sn-glycerol 3-phosphate in the cytosol. 1-octadecanoyl-sn-glycerol 3-phosphate O-acyltransferase (n-C18:0) (EC 2.3.1.51), encoded by TRUNC_100__k141_42448_5.
- CTP + 1,2-dioctadecanoyl-sn-glycerol 3-phosphate => H+ + PPi + CDP-1,2-dioctadecanoylglycerol in the cytosol. CDP-diacylglycerol synthetase (n-C18:0) (EC 2.7.7.41), no gene assigned.
- Octadecenoyl-ACP + 1-octadec-11-enoyl-sn-glycerol 3-phosphate => ACP + 1,2-dioctadec-11-enoyl-sn-glycerol 3-phosphate in the cytosol. 1-octadec-7-enoyl-sn-glycerol 3-phosphate O-acyltransferase (n-C18:1) (EC 2.3.1.51), encoded by TRUNC_100__k141_42448_5.
- CTP + 1,2-dioctadec-11-enoyl-sn-glycerol 3-phosphate => H+ + PPi + CDP-1,2-dioctadec-11-enoylglycerol in the cytosol. CDP-diacylglycerol synthetase (n-C18:1) (EC 2.7.7.41), no gene assigned.
- Palmitoyl-CoA + 1-hexadecanoyl-sn-glycerol 3-phosphate => CoA + 1,2-dihexadecanoyl-sn-glycerol 3-phosphate in the cytosol. palmitoyl-1-acylglycerol-3-phosphate O-acyltransferase (EC 2.3.1.51), encoded by TRUNC_100__k141_42448_5.
- H+ + Myristoyl-CoA + 1-tetradecanoyl-sn-glycerol 3-phosphate => CoA + 1,2-ditetradecanoyl-sn-glycerol 3-phosphate in the cytosol. myristoyl-1-acylglycerol-3-phosphate O-acyltransferase (EC 2.3.1.51), encoded by TRUNC_100__k141_42448_5.
- H+ + strcoa + 1-octadecanoyl-sn-glycerol 3-phosphate => CoA + 1,2-dioctadecanoyl-sn-glycerol 3-phosphate in the cytosol. stearoyl-1-acylglycerol-3-phosphate O-acyltransferase (EC 2.3.1.51), encoded by TRUNC_100__k141_42448_5.
- fa11coa + 1-isoheptadecanoyl-sn-glycerol 3-phosphate => H+ + CoA + 1,2-diisoheptadecanoyl-sn-glycerol 3-phosphate in the cytosol. isoheptadecanoyl-1-acylglycerol-3-phosphate O-acyltransferase (EC 2.3.1.51), encoded by TRUNC_100__k141_42448_5.
- CTP + 1,2-diisoheptadecanoyl-sn-glycerol 3-phosphate <=> H+ + PPi + CDP-1,2-diisoheptadecanoylglycerol in the cytosol. isoheptadecanoyl-phosphatidate cytidylyltransferase (EC 2.7.7.41), no gene assigned.
- fa12coa + 1-anteisoheptadecanoyl-sn-glycerol 3-phosphate => H+ + CoA + 1,2-dianteisoheptadecanoyl-sn-glycerol 3-phosphate in the cytosol. anteisoheptadecanoyl-1-acylglycerol-3-phosphate O-acyltransferase (EC 2.3.1.51), encoded by TRUNC_100__k141_42448_5.
- CTP + 1,2-dianteisoheptadecanoyl-sn-glycerol 3-phosphate <=> H+ + PPi + CDP-1,2-dianteisoheptadecanoylglycerol in the cytosol. anteisoheptadecanoyl-phosphatidate cytidylyltransferase (EC 2.7.7.41), no gene assigned.
- fa1coa + 1-isotetradecanoyl-sn-glycerol 3-phosphate => H+ + CoA + 1,2-diisotetradecanoyl-sn-glycerol 3-phosphate in the cytosol. isotetradecanoyl-1-acylglycerol-3-phosphate O-acyltransferase (EC 2.3.1.51), encoded by TRUNC_100__k141_42448_5.
- CTP + 1,2-diisotetradecanoyl-sn-glycerol 3-phosphate <=> H+ + PPi + CDP-1,2-diisotetradecanoylglycerol in the cytosol. isotetradecanoyl-phosphatidate cytidylyltransferase (EC 2.7.7.41), no gene assigned.
- fa3coa + 1-isopentadecanoyl-sn-glycerol 3-phosphate => H+ + CoA + 1,2-diisopentadecanoyl-sn-glycerol 3-phosphate in the cytosol. isopentadecanoyl-1-acylglycerol-3-phosphate O-acyltransferase (EC 2.3.1.51), encoded by TRUNC_100__k141_42448_5.
- CTP + 1,2-diisopentadecanoyl-sn-glycerol 3-phosphate <=> H+ + PPi + CDP-1,2-diisopentadecanoylglycerol in the cytosol. isopentadecanoyl-phosphatidate cytidylyltransferase (EC 2.7.7.41), no gene assigned.
- fa4coa + 1-anteisopentadecanoyl-sn-glycerol 3-phosphate => H+ + CoA + 1,2-dianteisopentadecanoyl-sn-glycerol 3-phosphate in the cytosol. anteisopentadecanoyl-1-acylglycerol-3-phosphate O-acyltransferase (EC 2.3.1.51), encoded by TRUNC_100__k141_42448_5.
- CTP + 1,2-dianteisopentadecanoyl-sn-glycerol 3-phosphate <=> H+ + PPi + CDP-1,2-dianteisopentadecanoylglycerol in the cytosol. anteisopentadecanoyl-phosphatidate cytidylyltransferase (EC 2.7.7.41), no gene assigned.
- fa6coa + 1-isohexadecanoyl-sn-glycerol 3-phosphate => H+ + CoA + 1,2-diisohexadecanoyl-sn-glycerol 3-phosphate in the cytosol. isohexadecanoyl-1-acylglycerol-3-phosphate O-acyltransferase (EC 2.3.1.51), encoded by TRUNC_100__k141_42448_5.
- CTP + 1,2-diisohexadecanoyl-sn-glycerol 3-phosphate <=> H+ + PPi + CDP-1,2-diisohexadecanoylglycerol in the cytosol. isohexadecanoyl-phosphatidate cytidylyltransferase (EC 2.7.7.41), no gene assigned.
- CTP + 2-O-(3’-hydroxy)geranyl-3-O-geranyl-sn-glycerol => PPi + CDP-2-O-(3’-hydroxy)geranyl-3-O-geranyl-sn-glycerol in the cytosol. CDP-2-O-(3'-hydroxy)geranyl-3-O-geranyl-sn-glycerol synthase (EC 2.7.7.41), no gene assigned.

Genes: TRUNC_100__k141_42102_20, TRUNC_100__k141_42448_5

Subsystem: CDP-diacylglycerol biosynthesis III